428_or_mb1_mdr_rdr_dp_mb2_lib_bz_fix (JorgeAEP/JorgeEspejel_MasterThesis): Alanine and Aspartate Metabolism
Organism: an organism or community that the file does not name
9 reactions and 17 genes.
The model file names no subsystems; reactions are grouped by the subsystem or pathway that their identifiers have in BiGG, VMH, KEGG or MetaCyc, so a group may be only a fragment of its pathway.

- L-Alanine <=> D-Alanine in the cytosol. Alanine racemase (EC 5.1.1.1), encoded by IHNGAE_00702 or IHNGAE_00928 or IHNGAE_01128.
- D-Alanine + Flavin adenine dinucleotide oxidized + H2O => Flavin adenine dinucleotide reduced + Ammonium + Pyruvate in the cytosol. D-Amino acid dehydrogenase (EC 1.4.99.1), encoded by IHNGAE_00579 or IHNGAE_04974.
- 2-Oxoglutarate + L-Alanine <=> L-Glutamate + Pyruvate in the cytosol. L-alanine transaminase (EC 2.6.1.2), encoded by IHNGAE_01656 or IHNGAE_02045 or IHNGAE_03986.
- 2-Oxoglutarate + L-Aspartate <=> L-Glutamate + Oxaloacetate in the cytosol. Aspartate transaminase (EC 2.6.1.1), encoded by IHNGAE_02907 or IHNGAE_02982 or IHNGAE_03169 or IHNGAE_04065.
- L-Asparagine + H2O => L-Aspartate + Ammonium in the periplasm. L-asparaginase (EC 3.5.1.1, 3.5.1.38, 3.5.5.4), encoded by IHNGAE_01183 or IHNGAE_03157.
- D-Aspartate <=> L-Aspartate in the cytosol. Aspartate racemase (EC 5.1.1.13), encoded by IHNGAE_00124.
- L-Aspartate + ATP + Ammonium => AMP + L-Asparagine + H+ + Diphosphate in the cytosol. Asparagine synthetase (EC 6.3.1.1, 6.3.5.4), encoded by IHNGAE_03157.
- L-Asparagine + H2O => L-Aspartate + Ammonium in the cytosol. L-asparaginase (EC 3.5.1.1, 3.5.1.38, 3.5.5.4), encoded by IHNGAE_03157.
- L-Aspartate + H2O + O2 => Hydrogen peroxide + Ammonium + Oxaloacetate in the cytosol. L-aspartate oxidase (EC 1.4.3.16, 1.4.3.2), encoded by IHNGAE_02858 or IHNGAE_04332.

Genes: IHNGAE_00702, IHNGAE_00928, IHNGAE_01128, IHNGAE_01656, IHNGAE_02045, IHNGAE_03986, IHNGAE_03157, IHNGAE_01183, IHNGAE_02858, IHNGAE_04332, IHNGAE_00124, IHNGAE_02907, IHNGAE_02982, IHNGAE_03169, IHNGAE_04065, IHNGAE_00579, IHNGAE_04974